Pathway: Nucleotide metabolism - Rossellomorea sedimentorum
KEGG pathway rsj01232
Organism: Rossellomorea sedimentorum (Prokaryotes > Bacteria > Bacilli > Rossellomorea)
Genes are placed on KEGG's reference pathway by orthology. The organism may not use every step.
Only part of this genome's gene assignments is listed here.
Class: Pathway map

## Adenine ribonucleotide biosynthesis, IMP => ADP,ATP (module M00049, complete in this genome)
Step 1: IMP => N6-(1,2-Dicarboxyethyl)-AMP. GTP + IMP + L-Aspartate <=> GDP + Orthophosphate + N6-(1,2-Dicarboxyethyl)-AMP (R01135, EC 6.3.4.4). Catalysed by adenylosuccinate synthase: V1502_20345.
Step 2: N6-(1,2-Dicarboxyethyl)-AMP => AMP. N6-(1,2-Dicarboxyethyl)-AMP <=> Fumarate + AMP (R01083, EC 4.3.2.2). Catalysed by adenylosuccinate lyase: purB (V1502_01825).
Step 3: AMP <=> ADP. Reaction R00127 or R00333.
Step 4: ADP <=> ATP. ATP + NDP <=> ADP + Nucleoside triphosphate (R00331, EC 2.7.4.6). Catalysed by nucleoside-diphosphate kinase: ndk (V1502_13590).

## Guanine ribonucleotide biosynthesis, IMP => GDP,GTP (module M00050, partly present)
Step 1: IMP => Xanthosine 5'-phosphate. Reaction R01130.
Step 2: Xanthosine 5'-phosphate => GMP. ATP + Xanthosine 5'-phosphate + Ammonia <=> AMP + Diphosphate + GMP (R01230, EC 6.3.5.2). Catalysed by GMP synthase (glutamine-hydrolysing): guaA (V1502_01710). Alternatively: ATP + Xanthosine 5'-phosphate + L-Glutamine + H2O <=> AMP + Diphosphate + GMP + L-Glutamate (R01231, EC 6.3.5.2). Catalysed by GMP synthase (glutamine-hydrolysing): guaA.
Step 3: GMP <=> GDP. ATP + GMP <=> ADP + GDP (R00332, EC 2.7.4.8). Catalysed by guanylate kinase: gmk (V1502_07015).
Step 4: GDP <=> GTP. ATP + GDP <=> ADP + GTP (R00330, EC 2.7.4.6). Catalysed by nucleoside-diphosphate kinase: ndk.

## Deoxyribonucleotide biosynthesis, ADP/GDP/CDP/UDP => dATP/dGTP/dCTP/dUTP (module M00053, partly present)
Step 1: ADP => dADP. Reaction R02017.
Step 2: dADP <=> dATP. ATP + dADP <=> ADP + dATP (R01137, EC 2.7.4.6). Catalysed by nucleoside-diphosphate kinase: ndk.
Step 3: New starting compound: GDP => dGDP. Reaction R02019.
Step 4: dGDP <=> dGTP. ATP + dGDP <=> ADP + dGTP (R01857, EC 2.7.4.6). Catalysed by nucleoside-diphosphate kinase: ndk.
Step 5: New starting compound: CDP => dCDP. Reaction R02024.
Step 6: dCDP <=> dCTP. ATP + dCDP <=> ADP + dCTP (R02326, EC 2.7.4.6). Catalysed by nucleoside-diphosphate kinase: ndk.
Step 7: New starting compound: UDP <=> dUDP. Reaction R02018.
Step 8: dUDP <=> dUTP. ATP + dUDP <=> ADP + dUTP (R02331, EC 2.7.4.6). Catalysed by nucleoside-diphosphate kinase: ndk.

## Pyrimidine ribonucleotide biosynthesis, UMP => UDP/UTP,CDP/CTP (module M00052, partly present)
Step 1: UMP <=> UDP. ATP + UMP <=> ADP + UDP (R00158, EC 2.7.4.22). Catalysed by uridylate kinase: pyrH (V1502_07440).
Step 2: UDP <=> UTP. ATP + UDP <=> ADP + UTP (R00156, EC 2.7.4.6). Catalysed by nucleoside-diphosphate kinase: ndk.
Step 3: UTP => CTP. Reaction R00571 or R00573.
Step 4: CTP <=> CDP. ATP + CDP <=> ADP + CTP (R00570, EC 2.7.4.6). Catalysed by nucleoside-diphosphate kinase: ndk.

## Guanine ribonucleotide degradation, GMP => Urate (module M00959, partly present)
Step 1: GMP => Guanosine. GMP + H2O <=> Guanosine + Orthophosphate (R01227, EC 3.1.3.5). Catalysed by 2',3'-cyclic-nucleotide 2'-phosphodiesterase / 3'-nucleotidase / 5'-nucleotidase: V1502_18485.
Step 2: Guanosine <=> Guanine. Guanosine + Orthophosphate <=> Guanine + alpha-D-Ribose 1-phosphate (R02147, EC 2.4.2.1). Catalysed by purine-nucleoside phosphorylase: deoD (V1502_12930).
Step 3: Guanine => Xanthine. Reaction R01676.
Step 4: Xanthine => Urate. Reaction R02103 or R02107.

## Further reactions
- dTMP => dTDP. ATP + dTMP <=> ADP + dTDP (R02094, EC 2.7.4.9). Catalysed by dTMP kinase: tmk (V1502_00200).
- dTDP <=> dTTP. ATP + dTDP <=> ADP + dTTP (R02093, EC 2.7.4.6). Catalysed by nucleoside-diphosphate kinase: ndk.
- IMP => Inosine. IMP + H2O <=> Inosine + Orthophosphate (R01126, EC 3.1.3.5). Catalysed by 2',3'-cyclic-nucleotide 2'-phosphodiesterase / 3'-nucleotidase / 5'-nucleotidase: V1502_18485.
- AMP => Adenosine. AMP + H2O <=> Adenosine + Orthophosphate (R00183, EC 3.1.3.5). Catalysed by 2',3'-cyclic-nucleotide 2'-phosphodiesterase / 3'-nucleotidase / 5'-nucleotidase: V1502_18485.
- Inosine <=> Hypoxanthine. Inosine + Orthophosphate <=> Hypoxanthine + alpha-D-Ribose 1-phosphate (R01863, EC 2.4.2.1). Catalysed by purine-nucleoside phosphorylase: deoD.
- Hypoxanthine => IMP. IMP + Diphosphate <=> Hypoxanthine + 5-Phospho-alpha-D-ribose 1-diphosphate (R01132, EC 2.4.2.8). Catalysed by hypoxanthine phosphoribosyltransferase: hpt (V1502_00435).
- GMP => IMP. IMP + Ammonia + NADP+ <=> GMP + NADPH + H+ (R01134, EC 1.7.1.7). Catalysed by GMP reductase: guaC (V1502_01090).
- dGMP => Deoxyguanosine. dGMP + H2O <=> Deoxyguanosine + Orthophosphate (R01968, EC 3.1.3.5). Catalysed by 2',3'-cyclic-nucleotide 2'-phosphodiesterase / 3'-nucleotidase / 5'-nucleotidase: V1502_18485.
- Deoxyguanosine <=> Guanine. Deoxyguanosine + Orthophosphate <=> Guanine + 2-Deoxy-D-ribose 1-phosphate (R01969, EC 2.4.2.1). Catalysed by purine-nucleoside phosphorylase: deoD.
- Guanine => GMP. GMP + Diphosphate <=> Guanine + 5-Phospho-alpha-D-ribose 1-diphosphate (R01229, EC 2.4.2.8). Catalysed by hypoxanthine phosphoribosyltransferase: hpt.
- dGMP <=> dGDP. ATP + dGMP <=> ADP + dGDP (R02090, EC 2.7.4.8). Catalysed by guanylate kinase: gmk.
- Uracil => UMP. UMP + Diphosphate <=> Uracil + 5-Phospho-alpha-D-ribose 1-diphosphate (R00966, EC 2.4.2.9). Catalysed by uracil phosphoribosyltransferase: upp (V1502_19495); pyrimidine operon attenuation protein / uracil phosphoribosyltransferase: pyrR (V1502_06945).
- UMP => Uridine. UMP + H2O <=> Uridine + Orthophosphate (R00963, EC 3.1.3.5). Catalysed by 2',3'-cyclic-nucleotide 2'-phosphodiesterase / 3'-nucleotidase / 5'-nucleotidase: V1502_18485.
- Uridine => UMP. ATP + Uridine <=> ADP + UMP (R00964, EC 2.7.1.48). Catalysed by uridine kinase: udk (V1502_15075).
- Uridine => UMP. GTP + Uridine <=> GDP + UMP (R00968, EC 2.7.1.48). Catalysed by uridine kinase: udk.
- CMP => Cytidine. CMP + H2O <=> Cytidine + Orthophosphate (R00511, EC 3.1.3.5). Catalysed by 2',3'-cyclic-nucleotide 2'-phosphodiesterase / 3'-nucleotidase / 5'-nucleotidase: V1502_18485.
- Cytidine => CMP. ATP + Cytidine <=> ADP + CMP (R00513, EC 2.7.1.48). Catalysed by uridine kinase: udk.
- CMP <=> CDP. ATP + CMP <=> ADP + CDP (R00512, EC 2.7.4.25). Catalysed by CMP/dCMP kinase: cmk (V1502_13675).
- Cytidine => CMP. GTP + Cytidine <=> GDP + CMP (R00517, EC 2.7.1.48). Catalysed by uridine kinase: udk.
- dUMP => dUDP. ATP + dUMP <=> ADP + dUDP (R02098, EC 2.7.4.9). Catalysed by dTMP kinase: tmk.
- dUMP => Deoxyuridine. dUMP + H2O <=> Deoxyuridine + Orthophosphate (R02102, EC 3.1.3.5). Catalysed by 2',3'-cyclic-nucleotide 2'-phosphodiesterase / 3'-nucleotidase / 5'-nucleotidase: V1502_18485.
- dCMP => Deoxycytidine. dCMP + H2O <=> Deoxycytidine + Orthophosphate (R01664, EC 3.1.3.5). Catalysed by 2',3'-cyclic-nucleotide 2'-phosphodiesterase / 3'-nucleotidase / 5'-nucleotidase: V1502_18485.
- dCMP <=> dCDP. ATP + dCMP <=> ADP + dCDP (R01665, EC 2.7.4.25). Catalysed by CMP/dCMP kinase: cmk.
- dTMP => Thymidine. dTMP + H2O <=> Thymidine + Orthophosphate (R01569, EC 3.1.3.5). Catalysed by 2',3'-cyclic-nucleotide 2'-phosphodiesterase / 3'-nucleotidase / 5'-nucleotidase: V1502_18485.
- Adenosine <=> Adenine. Adenosine + Orthophosphate <=> Adenine + alpha-D-Ribose 1-phosphate (R01561, EC 2.4.2.1). Catalysed by purine-nucleoside phosphorylase: deoD.
- Xanthine => Xanthosine 5'-phosphate. Xanthosine 5'-phosphate + Diphosphate <=> Xanthine + 5-Phospho-alpha-D-ribose 1-diphosphate (R02142, EC 2.4.2.8). Catalysed by hypoxanthine phosphoribosyltransferase: hpt.
- Xanthosine 5'-phosphate => Xanthosine. Xanthosine 5'-phosphate + H2O <=> Xanthosine + Orthophosphate (R02719, EC 3.1.3.5). Catalysed by 2',3'-cyclic-nucleotide 2'-phosphodiesterase / 3'-nucleotidase / 5'-nucleotidase: V1502_18485.
- Xanthosine <=> Xanthine. Xanthosine + Orthophosphate <=> Xanthine + alpha-D-Ribose 1-phosphate (R02297, EC 2.4.2.1). Catalysed by purine-nucleoside phosphorylase: deoD.
- XTP => Xanthosine 5'-phosphate. XTP + H2O <=> Xanthosine 5'-phosphate + Diphosphate (R02720, EC 3.6.1.66). Catalysed by XTP/dITP diphosphohydrolase: V1502_15615.
- dIDP <=> dITP. ATP + dIDP <=> ADP + dITP (R03530, EC 2.7.4.6). Catalysed by nucleoside-diphosphate kinase: ndk.
- dITP => 2'-Deoxyinosine 5'-phosphate. dITP + H2O <=> 2'-Deoxyinosine 5'-phosphate + Diphosphate (R03531, EC 3.6.1.66). Catalysed by XTP/dITP diphosphohydrolase: V1502_15615.
- 2'-Deoxyinosine 5'-phosphate => Deoxyinosine. 2'-Deoxyinosine 5'-phosphate + H2O <=> Deoxyinosine + Orthophosphate (R12958, EC 3.1.3.5). Catalysed by 2',3'-cyclic-nucleotide 2'-phosphodiesterase / 3'-nucleotidase / 5'-nucleotidase: V1502_18485.
- Deoxyinosine <=> Hypoxanthine. Deoxyinosine + Orthophosphate <=> Hypoxanthine + 2-Deoxy-D-ribose 1-phosphate (R02748, EC 2.4.2.1). Catalysed by purine-nucleoside phosphorylase: deoD.
- IDP <=> ITP. ATP + IDP <=> ADP + ITP (R00722, EC 2.7.4.6). Catalysed by nucleoside-diphosphate kinase: ndk.
- dAMP => Deoxyadenosine. dAMP + H2O <=> Deoxyadenosine + Orthophosphate (R02088, EC 3.1.3.5). Catalysed by 2',3'-cyclic-nucleotide 2'-phosphodiesterase / 3'-nucleotidase / 5'-nucleotidase: V1502_18485.
- Deoxyadenosine <=> Adenine. Deoxyadenosine + Orthophosphate <=> Adenine + 2-Deoxy-D-ribose 1-phosphate (R02557, EC 2.4.2.1). Catalysed by purine-nucleoside phosphorylase: deoD.

## Modules complete in this genome
- Adenine ribonucleotide biosynthesis, IMP => ADP,ATP (M00049)
